Cardiolipin Biosynthesis CL(i-13:0/i-12:0/a-17:0/i-15:0) (SMP0056948, PW057869)

Organism: Homo sapiens
Category: Metabolite Pathway / Disease

Summary
Cardiolipin (CL) is an important component of the inner mitochondrial membrane where it constitutes about 20% of the total lipid composition. It is essential for the optimal function of numerous enzymes that are involved in mitochondrial energy metabolism. (Wikipedia) Cardiolipin biosynthesis occurs mainly in the mitochondria, but there also exists an alternative synthesis route for CDP-diacylglycerol that takes place in the endoplasmic reticulum. This second route may supplement this pathway. All membrane-localized enzymes are coloured dark green in the image. First, dihydroxyacetone phosphate (or glycerone phosphate) from glycolysis is used by the cytosolic enzyme glycerol-3-phosphate dehydrogenase [NAD(+)] to synthesize sn-glycerol 3-phosphate. Second, the mitochondrial outer membrane enzyme glycerol-3-phosphate acyltransferase esterifies an acyl-group to the sn-1 position of sn-glycerol 3-phosphate to form 1-acyl-sn-glycerol 3-phosphate (lysophosphatidic acid or LPA). Third, the enzyme 1-acyl-sn-glycerol-3-phosphate acyltransferase converts LPA into phosphatidic acid (PA or 1,2-diacyl-sn-glycerol 3-phosphate) by esterifying an acyl-group to the sn-2 position of the glycerol backbone. PA is then transferred to the inner mitochondrial membrane to continue cardiolipin synthesis. Fourth, magnesium-dependent phosphatidate cytidylyltransferase catalyzes the conversion of PA into CDP-diacylglycerol. Fifth, CDP-diacylglycerol--glycerol-3-phosphate 3-phosphatidyltransferase synthesizes phosphatidylglycerophosphate (PGP). Sixth, phosphatidylglycerophosphatase and protein-tyrosine phosphatase dephosphorylates PGP to form phosphatidylglycerol (PG). Last, cardiolipin synthase catalyzes the synthesis of cardiolipin by transferring a phosphatidyl group from a second CDP-diacylglycerol to PG. It requires a divalent metal cation cofactor. Newly synthesized cardiolipins undergo remodeling, a process carried out by the enzyme tafazzin. A mutated tafazzin gene disrupts this post-synthetic remodeling and causes Barth syndrome (BTHS), an X-linked human disease (PMID: 16973164). BTHS patients seem to lack acyl specificity and consequently, many potential cardiolipin species can exist (PMID: 16226238).

Proteins
Phosphatidate cytidylyltransferase 2 (CDS2, O95674); Cardiolipin synthase (CRLS1, Q9UJA2); CDP-diacylglycerol--glycerol-3-phosphate 3-phosphatidyltransferase, mitochondrial (PGS1, Q32NB8); Glycerol-3-phosphate acyltransferase 1, mitochondrial (GPAM, Q9HCL2); Glycerol-3-phosphate dehydrogenase [NAD(+)], cytoplasmic (GPD1, P21695); Phosphatidylglycerophosphatase and protein-tyrosine phosphatase 1 (PTPMT1, Q8WUK0); 1-acyl-sn-glycerol-3-phosphate acyltransferase epsilon (AGPAT5, Q9NUQ2)

Metabolites
CDP-DG(a-17:0/i-15:0); CDP-DG(i-13:0/i-12:0); CL(i-13:0/i-12:0/a-17:0/i-15:0); Coenzyme A; Cytidine monophosphate; Cytidine triphosphate; Dihydroxyacetone phosphate; Glycerol 3-phosphate; Hydrogen Ion; Isododecanoyl-CoA; Isotridecanoyl-CoA; LPA(i-13:0/0:0); NAD; NADH; PA(i-13:0/i-12:0); PG(i-13:0/i-12:0); PGP(i-13:0/i-12:0); Phosphate; Pyrophosphate; Water

Reactions and transport
1. NADH + Dihydroxyacetone phosphate + Hydrogen Ion => NAD + Glycerol 3-phosphate; catalysed by Glycerol-3-phosphate dehydrogenase [NAD(+)], cytoplasmic (GPD1)
2. Isotridecanoyl-CoA + Glycerol 3-phosphate => Coenzyme A + LPA(i-13:0/0:0); catalysed by Glycerol-3-phosphate acyltransferase 1, mitochondrial (GPAM)
3. LPA(i-13:0/0:0) + Isododecanoyl-CoA => Coenzyme A + PA(i-13:0/i-12:0); catalysed by 1-acyl-sn-glycerol-3-phosphate acyltransferase epsilon (AGPAT5)
4. Cytidine triphosphate + PA(i-13:0/i-12:0) => CDP-DG(i-13:0/i-12:0) + Pyrophosphate; catalysed by Phosphatidate cytidylyltransferase 2 (CDS2); EC 2.7.7.41
5. CDP-DG(i-13:0/i-12:0) + Glycerol 3-phosphate => Cytidine monophosphate + PGP(i-13:0/i-12:0); catalysed by CDP-diacylglycerol--glycerol-3-phosphate 3-phosphatidyltransferase, mitochondrial (PGS1); EC 2.7.8.5
6. Water + PGP(i-13:0/i-12:0) => PG(i-13:0/i-12:0) + Phosphate; catalysed by Phosphatidylglycerophosphatase and protein-tyrosine phosphatase 1 (PTPMT1)
7. CDP-DG(a-17:0/i-15:0) + PG(i-13:0/i-12:0) => Cytidine monophosphate + CL(i-13:0/i-12:0/a-17:0/i-15:0); catalysed by Cardiolipin synthase (CRLS1)

Linked pathways
Glycolysis via Dihydroxyacetone phosphate

References
PMID 16678169, PMID 21173190, PMID 22409430, PMID 18238778, PMID 16460752, PMID 24549054, PMID 7772607, PMID 14702039, PMID 17974005